# Aminoacyl-tRNA biosynthesis - Streptococcus mutans GS-5 (serotype c)
KEGG pathway smut00970
Organism: Streptococcus mutans GS-5 (serotype c) (Prokaryotes > Bacteria > Bacilli > Streptococcus)
The steps and any description are KEGG's general ones. This genome's genes are matched to them by orthology.
Class: Genetic Information Processing > Translation

Reactions
  L-Tyrosine => L-Tyrosyl-tRNA(Tyr). ATP + L-Tyrosine + tRNA(Tyr) <=> AMP + Diphosphate + L-Tyrosyl-tRNA(Tyr) (R02918, EC 6.1.1.1). Catalysed by tyrosyl-tRNA synthetase: SMUGS5_08960.
  L-Alanine => L-Alanyl-tRNA. ATP + L-Alanine + tRNA(Ala) <=> AMP + Diphosphate + L-Alanyl-tRNA (R03038, EC 6.1.1.7). Catalysed by alanyl-tRNA synthetase: alaS (SMUGS5_02860).
  L-Arginine => L-Arginyl-tRNA(Arg). ATP + L-Arginine + tRNA(Arg) <=> AMP + Diphosphate + L-Arginyl-tRNA(Arg) (R03646, EC 6.1.1.19). Catalysed by arginyl-tRNA synthetase: argS (SMUGS5_09450).
  L-Asparagine => L-Asparaginyl-tRNA(Asn). ATP + L-Asparagine + tRNA(Asn) <=> AMP + Diphosphate + L-Asparaginyl-tRNA(Asn) (R03648, EC 6.1.1.22). Catalysed by asparaginyl-tRNA synthetase: asnC (SMUGS5_05870).
  L-Asparaginyl-tRNA(Asn) => L-Aspartyl-tRNA(Asn). L-Asparaginyl-tRNA(Asn) + L-Glutamate + Orthophosphate + ADP <=> L-Aspartyl-tRNA(Asn) + L-Glutamine + ATP + H2O (R04212, EC 6.3.5.6). Catalysed by aspartyl-tRNA(Asn)/glutamyl-tRNA(Gln) amidotransferase subunit A: gatA (SMUGS5_08180); aspartyl-tRNA(Asn)/glutamyl-tRNA(Gln) amidotransferase subunit B: gatB (SMUGS5_08175); aspartyl-tRNA(Asn)/glutamyl-tRNA(Gln) amidotransferase subunit C: gatC (SMUGS5_08185).
  L-Cysteine => L-Cysteinyl-tRNA(Cys). ATP + L-Cysteine + tRNA(Cys) <=> AMP + Diphosphate + L-Cysteinyl-tRNA(Cys) (R03650, EC 6.1.1.16). Catalysed by cysteinyl-tRNA synthetase: cysS (SMUGS5_00685).
  L-Glutamate => L-Glutamyl-tRNA(Gln). ATP + L-Glutamate + tRNA(Gln) <=> AMP + Diphosphate + L-Glutamyl-tRNA(Gln) (R03651, EC 6.1.1.24). Catalysed by nondiscriminating glutamyl-tRNA synthetase: gltX (SMUGS5_01340).
  Glutaminyl-tRNA => L-Glutamyl-tRNA(Gln). Glutaminyl-tRNA + L-Glutamate + Orthophosphate + ADP <=> L-Glutamyl-tRNA(Gln) + L-Glutamine + ATP + H2O (R03905, EC 6.3.5.7). Catalysed by aspartyl-tRNA(Asn)/glutamyl-tRNA(Gln) amidotransferase subunit A: gatA; aspartyl-tRNA(Asn)/glutamyl-tRNA(Gln) amidotransferase subunit B: gatB; aspartyl-tRNA(Asn)/glutamyl-tRNA(Gln) amidotransferase subunit C: gatC.
  Glycine => Glycyl-tRNA(Gly). ATP + Glycine + tRNA(Gly) <=> AMP + Diphosphate + Glycyl-tRNA(Gly) (R03654, EC 6.1.1.14). Catalysed by glycyl-tRNA synthetase alpha chain: glyQ (SMUGS5_01920); glycyl-tRNA synthetase beta chain: glyS (SMUGS5_01925).
  L-Histidine => L-Histidyl-tRNA(His). ATP + L-Histidine + tRNA(His) <=> AMP + Diphosphate + L-Histidyl-tRNA(His) (R03655, EC 6.1.1.21). Catalysed by histidyl-tRNA synthetase: hisS (SMUGS5_09470).
  L-Isoleucine => L-Isoleucyl-tRNA(Ile). ATP + L-Isoleucine + tRNA(Ile) <=> AMP + Diphosphate + L-Isoleucyl-tRNA(Ile) (R03656, EC 6.1.1.5). Catalysed by isoleucyl-tRNA synthetase: SMUGS5_02455.
  L-Leucine => L-Leucyl-tRNA. ATP + L-Leucine + tRNA(Leu) <=> AMP + Diphosphate + L-Leucyl-tRNA (R03657, EC 6.1.1.4). Catalysed by leucyl-tRNA synthetase: leuS (SMUGS5_08740).
  L-Lysine => L-Lysyl-tRNA. ATP + L-Lysine + tRNA(Lys) <=> AMP + Diphosphate + L-Lysyl-tRNA (R03658, EC 6.1.1.6). Catalysed by lysyl-tRNA synthetase, class II: lysS (SMUGS5_03380).
  L-Methionine => L-Methionyl-tRNA. ATP + L-Methionine + tRNA(Met) <=> AMP + Diphosphate + L-Methionyl-tRNA (R03659, EC 6.1.1.10). Catalysed by methionyl-tRNA synthetase: SMUGS5_07375.
  L-Methionyl-tRNA + 10-Formyltetrahydrofolate <=> Tetrahydrofolate + N-Formylmethionyl-tRNA (R03940, EC 2.1.2.9). Catalysed by methionyl-tRNA formyltransferase: fmt (SMUGS5_02070).
  L-Phenylalanine => L-Phenylalanyl-tRNA(Phe). ATP + L-Phenylalanine + tRNA(Phe) <=> AMP + Diphosphate + L-Phenylalanyl-tRNA(Phe) (R03660, EC 6.1.1.20). Catalysed by phenylalanyl-tRNA synthetase alpha chain: pheS (SMUGS5_06805); phenylalanyl-tRNA synthetase beta chain: pheT (SMUGS5_06795).
  L-Proline => L-Prolyl-tRNA(Pro). ATP + L-Proline + tRNA(Pro) <=> AMP + Diphosphate + L-Prolyl-tRNA(Pro) (R03661, EC 6.1.1.15). Catalysed by prolyl-tRNA synthetase: SMUGS5_01665, SMUGS5_08060.
  L-Serine => L-Seryl-tRNA(Ser). ATP + L-Serine + tRNA(Ser) <=> AMP + Diphosphate + L-Seryl-tRNA(Ser) (R03662, EC 6.1.1.11). Catalysed by seryl-tRNA synthetase: SMUGS5_08475.
  L-Threonine => L-Threonyl-tRNA(Thr). ATP + L-Threonine + tRNA(Thr) <=> AMP + Diphosphate + L-Threonyl-tRNA(Thr) (R03663, EC 6.1.1.3). Catalysed by threonyl-tRNA synthetase: thrS (SMUGS5_07135).
  L-Tryptophan => L-Tryptophanyl-tRNA(Trp). ATP + L-Tryptophan + tRNA(Trp) <=> AMP + Diphosphate + L-Tryptophanyl-tRNA(Trp) (R03664, EC 6.1.1.2). Catalysed by tryptophanyl-tRNA synthetase: SMUGS5_09710.
  L-Valine => L-Valyl-tRNA(Val). ATP + L-Valine + tRNA(Val) <=> AMP + Diphosphate + L-Valyl-tRNA(Val) (R03665, EC 6.1.1.9). Catalysed by valyl-tRNA synthetase: valS (SMUGS5_08005).
  L-Aspartate => L-Aspartyl-tRNA(Asp). tRNA(Asp) + L-Aspartate + ATP <=> L-Aspartyl-tRNA(Asp) + Diphosphate + AMP (R05577, EC 6.1.1.12). Catalysed by aspartyl-tRNA synthetase: aspS (SMUGS5_08190), aspS (SMUGS5_09465).
  L-Glutamate => L-Glutamyl-tRNA(Glu). tRNA(Glu) + L-Glutamate + ATP <=> L-Glutamyl-tRNA(Glu) + Diphosphate + AMP (R05578, EC 6.1.1.24). Catalysed by nondiscriminating glutamyl-tRNA synthetase: gltX.
  L-Serine => L-Seryl-tRNA(Sec). ATP + L-Serine + tRNA(Sec) <=> AMP + Diphosphate + L-Seryl-tRNA(Sec) (R08218, EC 6.1.1.11). Catalysed by seryl-tRNA synthetase: SMUGS5_08475.

Other genes on the map
  SMUGS5_t09752: tRNA-Ala [K14218]
  SMUGS5_t09792: tRNA-Ala [K14218]
  SMUGS5_t09850: tRNA-Ala [K14218]
  SMUGS5_t09866: tRNA-Ala [K14218]
  SMUGS5_t09870: tRNA-Ala [K14218]
  SMUGS5_t09768: tRNA-Arg [K14219]
  SMUGS5_t09824: tRNA-Arg [K14219]
  SMUGS5_t09830: tRNA-Arg [K14219]
  SMUGS5_t09834: tRNA-Arg [K14219]
  SMUGS5_t09880: tRNA-Arg [K14219]
  SMUGS5_t09868: tRNA-Asn [K14220]
  SMUGS5_t09876: tRNA-Asn [K14220]
  SMUGS5_t09756: tRNA-Asp [K14221]
  SMUGS5_t09846: tRNA-Asp [K14221]
  SMUGS5_t09862: tRNA-Asp [K14221]
  SMUGS5_t09872: tRNA-Cys [K14222]
  SMUGS5_t09814: tRNA-Gln [K14223]
  SMUGS5_t09826: tRNA-Gln [K14223]
  SMUGS5_t09800: tRNA-Glu [K14224]
  SMUGS5_t09878: tRNA-Glu [K14224]
  SMUGS5_t09764: tRNA-Gly [K14225]
  SMUGS5_t09782: tRNA-Gly [K14225]
  SMUGS5_t09796: tRNA-Gly [K14225]
  SMUGS5_t09838: tRNA-Gly [K14225]
  SMUGS5_t09854: tRNA-OTHER [K14225]
  SMUGS5_t09812: tRNA-His [K14226]
  SMUGS5_t09784: tRNA-Ile [K14227]
  SMUGS5_t09798: tRNA-Ile [K14227]
  SMUGS5_t09760: tRNA-Leu [K14228]
  SMUGS5_t09766: tRNA-Leu [K14228]
  SMUGS5_t09788: tRNA-Leu [K14228]
  SMUGS5_t09816: tRNA-Leu [K14228]
  SMUGS5_t09820: tRNA-Leu [K14228]
  SMUGS5_t09836: tRNA-Leu [K14228]
  SMUGS5_t09842: tRNA-Leu [K14228]
  SMUGS5_t09858: tRNA-Leu [K14228]
  SMUGS5_t09758: tRNA-Lys [K14229]
  SMUGS5_t09844: tRNA-Lys [K14229]
  SMUGS5_t09860: tRNA-Lys [K14229]
  SMUGS5_t09874: tRNA-Lys [K14229]
  SMUGS5_t09772: tRNA-Met [K14230]
  SMUGS5_t09774: tRNA-Met [K14230]
  SMUGS5_t09778: tRNA-Met [K14230]
  SMUGS5_t09804: tRNA-Met [K14230]
  SMUGS5_t09780: tRNA-Phe [K14231]
  SMUGS5_t09806: tRNA-Phe [K14231]
  SMUGS5_t09770: tRNA-Pro [K14232]
  SMUGS5_t09832: tRNA-Pro [K14232]
  SMUGS5_t09776: tRNA-Ser [K14233]
  SMUGS5_t09786: tRNA-Ser [K14233]
  SMUGS5_t09802: tRNA-Ser [K14233]
  SMUGS5_t09818: tRNA-Ser [K14233]
  SMUGS5_t09822: tRNA-Ser [K14233]
  SMUGS5_t09762: tRNA-Thr [K14234]
  SMUGS5_t09790: tRNA-Thr [K14234]
  SMUGS5_t09840: tRNA-Thr [K14234]
  SMUGS5_t09852: tRNA-Thr [K14234]
  SMUGS5_t09856: tRNA-Thr [K14234]
  SMUGS5_t09810: tRNA-Trp [K14235]
  SMUGS5_t09808: tRNA-Tyr [K14236]
  SMUGS5_t09828: tRNA-Tyr [K14236]
  SMUGS5_t09754: tRNA-Val [K14237]
  SMUGS5_t09794: tRNA-Val [K14237]
  SMUGS5_t09848: tRNA-Val [K14237]
  SMUGS5_t09864: tRNA-Val [K14237]
